Vitamin B6 metabolism in Cyanothece sp. (strain PCC 7425 / ATCC 29141)
Subsystem of Path2Models BMID000000140888, a genome-scale metabolic model of Cyanothece sp. (strain PCC 7425 / ATCC 29141). It holds 15 reactions and 10 genes.
The model assigns no subsystems; reactions are grouped by the KEGG pathway of their KEGG reaction, so a group may be only a fragment of its pathway. Arrows are two-way because the pipeline did not curate directions.

1. Pyridoxamine-5'-phosphate:oxygen oxidoreductase (deaminating) (MNXR4532_i), EC 1.4.3.5
   H2O + pyridoxamine 5'-phosphate(1-) + dioxygen ⇌ NH4(+) + pyridoxal 5'-phosphate + hydrogen peroxide  (intracellular)
   Genes: Cyan7425_1243 or MetaCyc_GJDE_1060_MONOMER
   KEGG R00277

2. Pyridoxamine:oxygen oxidoreductase (deaminating) (MNXR14875_i), EC 1.4.3.5
   H2O + dioxygen + pyridoxaminium(1+) ⇌ NH4(+) + hydrogen peroxide + pyridoxal  (intracellular)
   Genes: Cyan7425_1243
   KEGG R01710

3. Pyridoxine:oxygen oxidoreductase (deaminating) (MNXR4540_i), EC 1.1.3.12, 1.4.3.5
   dioxygen + pyridoxine ⇌ hydrogen peroxide + pyridoxal  (intracellular)
   Genes: Cyan7425_1243
   KEGG R01711

4. Pyridoxine:NADP+ 4-oxidoreductase (MNXR6914_i), EC 1.1.1.65
   H(+) + pyridoxal + NADPH ⇌ pyridoxine + NADP(+)  (intracellular)
   Genes: Cyan7425_1243
   KEGG R01708

5. ATP:pyridoxine 5'-phosphotransferase (MNXR4539_i), EC 2.7.1.-, 2.7.1.35
   H(+) + pyridoxine 5'-phosphate(2-) + ADP ⇌ ATP + pyridoxine  (intracellular)
   KEGG R01909

6. ATP:pyridoxal 5'-phosphotransferase (MNXR4538_i), EC 2.7.1.35
   H(+) + pyridoxal 5'-phosphate + ADP ⇌ ATP + pyridoxal  (intracellular)
   KEGG R00174

7. Pyridoxine 5-phosphate:oxygen oxidoreductase (MNXR4138_i), EC 1.4.3.5
   dioxygen + pyridoxine 5'-phosphate(2-) ⇌ pyridoxal 5'-phosphate + hydrogen peroxide  (intracellular)
   Genes: Cyan7425_1243 or MetaCyc_GJDE_1060_MONOMER
   KEGG R00278

8. pyridoxine 5'-phosphate synthase (MNXR8716_i), EC 2.6.99.2
   H(+) + 2 H2O + pyridoxine 5'-phosphate(2-) + phosphate ⇌ 3-ammonio-2-oxopropyl phosphate(1-) + 1-deoxy-D-xylulose 5-phosphate(2-)  (intracellular)
   Genes: Cyan7425_4547 or MetaCyc_GJDE_4393_MONOMER
   KEGG R05838

9. R07406 (MNXR60406_i), EC 1.1.1.262
   2 H(+) + (2S)-2-amino-3-oxo-4-(phosphonatooxy)butanoate ⇌ 3-ammonio-2-oxopropyl phosphate(1-) + CO(2)  (intracellular)
   KEGG R07406

10. ATP:pyridoxal 5'-phosphotransferase (MNXR4534_i), EC 2.7.1.35
   H(+) + pyridoxamine 5'-phosphate(1-) + ADP ⇌ ATP + pyridoxaminium(1+)  (intracellular)
   KEGG R02493

11. O-Phospho-4-hydroxy-L-threonine phospho-lyase (adding water) (MNXR239_i), EC 4.2.3.1
   H2O + 4-(phosphonooxy)-L-threonine ⇌ 4-hydroxy-L-threonine + phosphate  (intracellular)
   Genes: Cyan7425_4338 or Cyan7425_5014
   KEGG R05086

12. NAD-dependent threonine 4-phosphate dehydrogenase (MNXR56517_i), EC 1.1.1.262
   2 H(+) + NADH(2-) + (2S)-2-amino-3-oxo-4-(phosphonatooxy)butanoate ⇌ 4-(phosphonooxy)-L-threonine + NAD(+)  (intracellular)
   Genes: Cyan7425_4027 or MetaCyc_GJDE_3869_MONOMER
   KEGG R05681

13. 4-phospho-D-erythronate:NAD+ 2-oxidoreductase (MNXR4160_i), EC 1.1.1.290
   H(+) + NADH(2-) + (R)-3-hydroxy-2-oxo-4-(phosphonatoooxy)butanoate ⇌ 4-O-phosphonato-D-erythronate(3-) + NAD(+)  (intracellular)
   Genes: MetaCyc_GJDE_3206_MONOMER
   KEGG R04210

14. D-erythrose 4-phosphate:NAD+ oxidoreductase (MNXR1822_i), EC 1.2.1.72
   H2O + D-erythrose 4-phosphate(2-) + NAD(+) ⇌ 2 H(+) + NADH(2-) + 4-O-phosphonato-D-erythronate(3-)  (intracellular)
   Genes: MetaCyc_GJDE_761_MONOMER
   KEGG R01825

15. O-Phospho-4-hydroxy-L-threonine:2-oxoglutarate aminotransferase (MNXR32039_i), EC 2.6.1.52
   2-oxoglutarate + 4-(phosphonooxy)-L-threonine ⇌ (R)-3-hydroxy-2-oxo-4-(phosphonatoooxy)butanoate + L-glutamate  (intracellular)
   KEGG R05085